One subsystem of 1852362.3 (emmamglass/ProbioticsAndWomensHealth), a genome-scale metabolic model of Bacteroides ihuae: 43 reactions and 23 genes.
The model file names no subsystems; reactions are grouped by the subsystem or pathway that their identifiers have in BiGG, VMH, KEGG or MetaCyc, so a group may be only a fragment of its pathway.
Gene identifiers with a prefix, such as bvu:BVU_1986, appear to be sequence matches in KEGG and can belong to other species.

1. C-acyltransferase(decarboxylating, oxoacyl- and enoyl-reducing), EC 1.3.1.9, 2.3.1.86
   NAD + Myristoyl-ACP ⇌ (2E)-Tetradecenoyl-[acp] + NADH + 2 H+  (cytosol)
   Genes: bvu:BVU_1986 or bfs:BF9343_1336 or stk:STP_0206

2. C-acyltransferase(decarboxylating, oxoacyl- and enoyl-reducing and, EC 1.3.1.10, 2.3.1.85
   NADP + Myristoyl-ACP ⇌ NADPH + 2 H+ + (2E)-Tetradecenoyl-[acp]  (cytosol)
   Genes: bvu:BVU_1986

3. Fatty-Acid Synthase, EC 2.3.1.85, 2.3.1.86, 4.2.1.59
   HMA ⇌ H2O + (2E)-Tetradecenoyl-[acp]  (cytosol)
   Genes: bcel:BcellWH2_03904 or bcac:CGC64_07325 or este:HNV03_02955

4. Acyl-Coenzyme A Ligase, EC 6.2.1.3
   Palmitate + ATP + CoA → PPi + AMP + H+ + Palmitoyl-CoA  (cytosol)
   Genes: cdy:F3K33_18190 or bfr:BF1821 or bfr:BF3857 or bgm:CAL15_20670 or fva:FV113G1_24640 or bfr:BF0373

5. Fatty-Acid Synthase, EC 2.3.1.85, 2.3.1.86, 4.2.1.58
   (R)-3-Hydroxyoctanoyl-[acyl-carrier protein] ⇌ H2O + (2E)-Octenoyl-[acp]  (cytosol)
   Genes: bcel:BcellWH2_03904 or bcac:CGC64_07325 or este:HNV03_02955

6. Enoyl-[Acyl-Carrier-Protein] Reductase (Nadph) (N-C8:0), EC 1.3.1.10, 1.3.1.39, 2.3.1.85
   (2E)-Octenoyl-[acp] + NADPH + H+ ⇌ NADP + Octanoyl-ACP  (cytosol)
   Genes: bvu:BVU_1986

7. 3-oxo-decanoyl-[acyl-carrier protein] synthase, EC 2.3.1.179, 2.3.1.180, 2.3.1.41
   Octanoyl-ACP + Malonyl-acyl-carrierprotein- ⇌ 3-oxodecanoyl-acp + CO2 + ACP  (cytosol)
   Genes: boa:Bovatus_04081 or bfs:BF9343_0176 or aok:A3BBH6_12050 or bdo:EL88_24245 or muh:HYN43_023280 or bdh:GV66_06750

8. (3R)-3-Hydroxydecanoyl-[acyl-carrier-protein]:NADP+ oxidoreductase, EC 1.1.1.100, 2.3.1.85, 2.3.1.86
   NADP + (R)-3-Hydroxydecanoyl-[acyl-carrier protein] ⇌ NADPH + H+ + 3-oxodecanoyl-acp  (cytosol)
   Genes: bvu:BVU_1011 or bvs:BARVI_11365

9. 3-oxo-hexanoyl-[acyl-carrier protein] synthase, EC 2.3.1.179, 2.3.1.180, 2.3.1.41
   Butyryl-ACP + Malonyl-acyl-carrierprotein- ⇌ CO2 + 3-Oxohexanoyl-[acp] + ACP  (cytosol)
   Genes: boa:Bovatus_04081 or bfs:BF9343_0176 or aok:A3BBH6_12050 or bdo:EL88_24245 or muh:HYN43_023280 or bdh:GV66_06750

10. 3-Hydroxyhexanoyl-[Acyl-Carrier Protein] Reductase, EC 1.1.1.100, 2.3.1.85, 2.3.1.86
   NADP + D-3-Hydroxyhexanoyl-[acp] ⇌ NADPH + 3-Oxohexanoyl-[acp]  (cytosol)
   Genes: bvu:BVU_1011 or bvs:BARVI_11365

11. 3-oxoacyl-[acyl-carrier-protein] synthase, EC 2.3.1.179, 2.3.1.180, 2.3.1.41
   Myristoyl-ACP + Malonyl-acyl-carrierprotein- ⇌ 3-oxohexadecanoyl-acp + CO2 + ACP  (cytosol)
   Genes: boa:Bovatus_04081 or bfs:BF9343_0176 or aok:A3BBH6_12050 or bdo:EL88_24245 or muh:HYN43_023280 or bdh:GV66_06750

12. (3R)-3-Hydroxypalmitoyl-[acyl-carrier-protein]:NADP+ oxidoreductase, EC 1.1.1.100, 2.3.1.85, 2.3.1.86
   NADP + 2 H+ + R-3-hydroxypalmitoyl-acyl-carrierprotein- ⇌ NADPH + 3-oxohexadecanoyl-acp  (cytosol)
   Genes: bvu:BVU_1011 or bvs:BARVI_11365

13. Beta-Ketoacyl-Acp Synthetase, EC 2.3.1.179, 2.3.1.180, 2.3.1.41
   Dodecanoyl-ACP + Malonyl-acyl-carrierprotein- ⇌ 3-oxotetradecanoyl-acp + CO2 + ACP  (cytosol)
   Genes: boa:Bovatus_04081 or bfs:BF9343_0176 or aok:A3BBH6_12050 or bdo:EL88_24245 or muh:HYN43_023280 or bdh:GV66_06750

14. 3-Oxo-Meristoyl-[Acyl-Carrier Protein] Reductase, EC 1.1.1.100, 2.3.1.85, 2.3.1.86
   NADP + HMA ⇌ NADPH + 3-oxotetradecanoyl-acp  (cytosol)
   Genes: bvu:BVU_1011 or bvs:BARVI_11365

15. 3-oxo-octanoyl-[acyl-carrier protein] synthase, EC 2.3.1.179, 2.3.1.180, 2.3.1.41
   Hexanoyl-ACP + H+ + Malonyl-acyl-carrierprotein- ⇌ 3-oxooctanoyl-acp + CO2 + ACP  (cytosol)
   Genes: boa:Bovatus_04081 or bfs:BF9343_0176 or aok:A3BBH6_12050 or bdo:EL88_24245 or muh:HYN43_023280 or bdh:GV66_06750

16. (3R)-3-Hydroxyoctanoyl-[acyl-carrier-protein]:NADP+ oxidoreductase, EC 1.1.1.100, 2.3.1.85, 2.3.1.86
   NADP + (R)-3-Hydroxyoctanoyl-[acyl-carrier protein] ⇌ NADPH + H+ + 3-oxooctanoyl-acp  (cytosol)
   Genes: bvu:BVU_1011 or bvs:BARVI_11365

17. Acetoacetyl-[Acyl-Carrier Protein] Synthase, EC 2.3.1.179, 2.3.1.180, 2.3.1.41
   Acetyl-ACP + Malonyl-acyl-carrierprotein- ⇌ Acetoacetyl-ACP + CO2 + ACP  (cytosol)
   Genes: boa:Bovatus_04081 or bfs:BF9343_0176 or aok:A3BBH6_12050 or bdo:EL88_24245 or muh:HYN43_023280 or bdh:GV66_06750

18. (3R)-3-Hydroxybutanoyl-[acyl-carrier protein]:NADP+ oxidoreductase, EC 1.1.1.100, 2.3.1.85, 2.3.1.86
   NADP + (R)-3-Hydroxybutanoyl-[acyl-carrier protein] ⇌ NADPH + Acetoacetyl-ACP  (cytosol)
   Genes: bvu:BVU_1011 or bvs:BARVI_11365

19. 3-oxo-dodecanoyl-[acyl-carrier protein] synthase, EC 2.3.1.179, 2.3.1.180, 2.3.1.41
   Decanoyl-ACP + Malonyl-acyl-carrierprotein- ⇌ 3-oxododecanoyl-acp + CO2 + ACP  (cytosol)
   Genes: boa:Bovatus_04081 or bfs:BF9343_0176 or aok:A3BBH6_12050 or bdo:EL88_24245 or muh:HYN43_023280 or bdh:GV66_06750

20. 3-Oxo-Dodecanoyl-[Acyl-Carrier Protein] Reductase, EC 1.1.1.100, 2.3.1.85, 2.3.1.86
   NADP + D-3-Hydroxydodecanoyl-[acp] ⇌ NADPH + 3-oxododecanoyl-acp  (cytosol)
   Genes: bvu:BVU_1011 or bvs:BARVI_11365

21. 3-Oxoacyl-[Acyl-Carrier-Protein] Synthase Homolog, EC 2.3.1.-, 2.3.1.179, 2.3.1.41
   hexadecanoyl-acp + H+ + Malonyl-acyl-carrierprotein- ⇌ 3-Oxostearoyl-[acp] + CO2 + ACP  (cytosol)
   Genes: boa:Bovatus_04081 or bfs:BF9343_0176 or aok:A3BBH6_12050 or bdo:EL88_24245 or muh:HYN43_023280 or bdh:GV66_06750

22. Fatty-Acyl-Acp Hydrolase (N-C8:0), EC 3.1.2.-, 3.1.2.14
   H2O + Octanoyl-ACP ⇌ octanoate + H+ + ACP  (cytosol)
   Genes: btho:Btheta7330_00968

23. Fatty-Acyl-Acp Hydrolase (N-C10:0), EC 3.1.2.-, 3.1.2.14
   H2O + Decanoyl-ACP ⇌ Decanoate + H+ + ACP  (cytosol)
   Genes: btho:Btheta7330_00968

24. 3.1.2.21-RXN, EC 3.1.2.14
   H2O + Dodecanoyl-ACP ⇌ ddca + H+ + ACP  (cytosol)
   Genes: btho:Btheta7330_00968

25. FabD, EC 2.3.1.39, 2.3.1.85, 2.3.1.86
   H+ + Malonyl-CoA + ACP ⇌ CoA + Malonyl-acyl-carrierprotein-  (cytosol)
   Genes: bth:BT_0789

26. acetyl-CoA:[acyl-carrier-protein] S-acetyltransferase, EC 2.3.1.179, 2.3.1.180, 2.3.1.38
   Acetyl-CoA + ACP ⇌ CoA + Acetyl-ACP  (cytosol)

27. Trans Oct-2-Enoyl-[Acp] Reductase, EC 1.3.1.9, 2.3.1.86
   NAD + Octanoyl-ACP ⇌ NADH + H+ + (2E)-Octenoyl-[acp]  (cytosol)
   Genes: bvu:BVU_1986 or bfs:BF9343_1336 or stk:STP_0206

28. Fatty-Acid Synthase, EC 2.3.1.85, 2.3.1.86, 4.2.1.58
   D-3-Hydroxyhexanoyl-[acp] ⇌ H2O + (2E)-Hexenoyl-[acp]  (cytosol)
   Genes: bcel:BcellWH2_03904 or bcac:CGC64_07325 or este:HNV03_02955

29. Enoyl-[Acyl-Carrier-Protein] Reductase (Nadph) (N-C6:0), EC 1.3.1.10, 1.3.1.39, 2.3.1.85
   (2E)-Hexenoyl-[acp] + NADPH + H+ ⇌ NADP + Hexanoyl-ACP  (cytosol)
   Genes: bvu:BVU_1986

30. Trans Hex-2-Enoyl-[Acp]-Reductase, EC 1.3.1.9, 2.3.1.86
   NAD + Hexanoyl-ACP ⇌ NADH + H+ + (2E)-Hexenoyl-[acp]  (cytosol)
   Genes: bvu:BVU_1986 or bfs:BF9343_1336 or stk:STP_0206

31. Fatty-Acid Synthase, EC 2.3.1.85, 2.3.1.86, 4.2.1.58
   (R)-3-Hydroxydecanoyl-[acyl-carrier protein] ⇌ H2O + H+ + (2E)-Decenoyl-[acp]  (cytosol)
   Genes: bcel:BcellWH2_03904 or bcac:CGC64_07325 or este:HNV03_02955

32. 2enoyl-acp reductase (c10:0), EC 1.3.1.9, 2.3.1.86
   NAD + Decanoyl-ACP ⇌ (2E)-Decenoyl-[acp] + NADH + 2 H+  (cytosol)
   Genes: bvu:BVU_1986 or bfs:BF9343_1336 or stk:STP_0206

33. Enoyl-[Acyl-Carrier-Protein] Reductase (Nadph) (N-C10:0), EC 1.3.1.10, 2.3.1.85
   NADPH + 2 H+ + (2E)-Decenoyl-[acp] ⇌ NADP + Decanoyl-ACP  (cytosol)
   Genes: bvu:BVU_1986

34. Crotonoyl-[Acyl-Carrier-Protein] Hydratase, EC 4.2.1.58
   (R)-3-Hydroxybutanoyl-[acyl-carrier protein] ⇌ H2O + But-2-enoyl-[acyl-carrier protein]  (cytosol)
   Genes: bcel:BcellWH2_03904 or bcac:CGC64_07325 or este:HNV03_02955

35. 2enoyl-acp reductase (c4:0), EC 1.3.1.9, 2.3.1.86
   NAD + Butyryl-ACP ⇌ But-2-enoyl-[acyl-carrier protein] + NADH + 2 H+  (cytosol)
   Genes: bvu:BVU_1986 or bfs:BF9343_1336 or stk:STP_0206

36. Enoyl-[Acyl-Carrier-Protein] Reductase (Nadph) (N-C4:0), EC 1.3.1.10
   NADPH + 2 H+ + But-2-enoyl-[acyl-carrier protein] ⇌ NADP + Butyryl-ACP  (cytosol)
   Genes: bvu:BVU_1986

37. Fatty-Acid Synthase, EC 2.3.1.85, 2.3.1.86, 4.2.1.58
   D-3-Hydroxydodecanoyl-[acp] ⇌ H2O + (2E)-Dodecenoyl-[acp]  (cytosol)
   Genes: bcel:BcellWH2_03904 or bcac:CGC64_07325 or este:HNV03_02955

38. Trans Dodec-2-Enoyl-[Acp] Reductase, EC 1.3.1.9, 2.3.1.86
   NAD + Dodecanoyl-ACP ⇌ (2E)-Dodecenoyl-[acp] + NADH + 2 H+  (cytosol)
   Genes: bvu:BVU_1986 or bfs:BF9343_1336 or stk:STP_0206

39. Enoyl-[Acyl-Carrier-Protein] Reductase (Nadph) (N-C12:0), EC 1.3.1.10, 1.3.1.39, 2.3.1.85
   NADPH + 2 H+ + (2E)-Dodecenoyl-[acp] ⇌ NADP + Dodecanoyl-ACP  (cytosol)
   Genes: bvu:BVU_1986

40. Fatty-Acid Synthase, EC 2.3.1.85, 2.3.1.86, 4.2.1.61
   R-3-hydroxypalmitoyl-acyl-carrierprotein- + 2 H+ ⇌ H2O + (2E)-Hexadecenoyl-[acp]  (cytosol)
   Genes: bcel:BcellWH2_03904 or bcac:CGC64_07325 or este:HNV03_02955

41. Hexadecanoyl-[Acyl-Carrier Protein:Malonyl-Coa, EC 1.3.1.10, 2.3.1.85
   (2E)-Hexadecenoyl-[acp] + NADPH + H+ ⇌ NADP + hexadecanoyl-acp  (cytosol)
   Genes: bvu:BVU_1986

42. 2enoyl-acp reductase (c16:0), EC 1.3.1.9, 2.3.1.86
   NAD + hexadecanoyl-acp ⇌ NADH + H+ + (2E)-Hexadecenoyl-[acp]  (cytosol)
   Genes: bvu:BVU_1986 or bfs:BF9343_1336 or stk:STP_0206

43. ACCOACr, EC 6.4.1.2
   ATP + Acetyl-CoA + H2CO3 → Malonyl-CoA + ADP + Phosphate + H+  (cytosol)
   Genes: bfr:BF3529

Genes: boa:Bovatus_04081, bfs:BF9343_0176, aok:A3BBH6_12050, bdo:EL88_24245, muh:HYN43_023280, bdh:GV66_06750, bvu:BVU_1986, bfs:BF9343_1336, stk:STP_0206, cdy:F3K33_18190, bfr:BF1821, bfr:BF3857, bgm:CAL15_20670, fva:FV113G1_24640, bfr:BF0373, bcel:BcellWH2_03904, bcac:CGC64_07325, este:HNV03_02955, btho:Btheta7330_00968, bfr:BF3529, bth:BT_0789, bvu:BVU_1011, bvs:BARVI_11365

Subsystem: Fatty acid biosynthesis